Valine, leucine and isoleucine biosynthesis - Dolichospermum sp. DL01
KEGG pathway doc00290
Organism: Dolichospermum sp. DL01 (Prokaryotes > Bacteria > Cyanobacteriota > Dolichospermum)
Projected from a reference pathway through KEGG orthologs, so not all of it need apply to this organism.
Only part of this genome's gene assignments is listed here.
Class: Metabolism > Amino acid metabolism

Leucine biosynthesis, 2-oxoisovalerate => 2-oxoisocaproate (module M00432, complete in this genome):
Step 1: 3-Methyl-2-oxobutanoic acid + Acetyl-CoA => alpha-Isopropylmalate. Reaction R01213.
Step 2: alpha-Isopropylmalate <=> (2R,3S)-3-Isopropylmalate. alpha-Isopropylmalate <=> 2-Isopropylmaleate + H2O (R03968, EC 4.2.1.33). Catalysed by 3-isopropylmalate/(R)-2-methylmalate dehydratase large subunit: leuC (HEQ26_21010); 3-isopropylmalate/(R)-2-methylmalate dehydratase small subunit: leuD (HEQ26_21005). Then: (2R,3S)-3-Isopropylmalate <=> 2-Isopropylmaleate + H2O (R04001, EC 4.2.1.33). Catalysed by 3-isopropylmalate/(R)-2-methylmalate dehydratase large subunit: leuC; 3-isopropylmalate/(R)-2-methylmalate dehydratase small subunit: leuD.
Step 3: (2R,3S)-3-Isopropylmalate => 4-Methyl-2-oxopentanoate. (2R,3S)-3-Isopropylmalate + NAD+ <=> (2S)-2-Isopropyl-3-oxosuccinate + NADH + H+ (R04426, EC 1.1.1.85). Catalysed by 3-isopropylmalate dehydrogenase: leuB (HEQ26_10270). Then: 4-Methyl-2-oxopentanoate + CO2 <=> (2S)-2-Isopropyl-3-oxosuccinate (R01652). Non-enzymatic.

Valine/isoleucine biosynthesis, pyruvate => valine / 2-oxobutanoate => isoleucine (module M00019, partly present):
Step 1: Pyruvate => (S)-2-Acetolactate. (S)-2-Acetolactate + CO2 <=> 2 Pyruvate (R00226, EC 2.2.1.6). Catalysed by acetolactate synthase I/II/III large subunit: ilvB (HEQ26_14150), HEQ26_16810; acetolactate synthase I/III small subunit: ilvN (HEQ26_16460).
Step 2: (S)-2-Acetolactate <=> 3-Hydroxy-3-methyl-2-oxobutanoic acid (R05071, EC 1.1.1.86). Catalysed by ketol-acid reductoisomerase: ilvC (HEQ26_16935).
Step 3: 3-Hydroxy-3-methyl-2-oxobutanoic acid <=> (R)-2,3-Dihydroxy-3-methylbutanoate. (R)-2,3-Dihydroxy-3-methylbutanoate + NADP+ <=> 3-Hydroxy-3-methyl-2-oxobutanoic acid + NADPH + H+ (R04440, EC 1.1.1.86). Catalysed by ketol-acid reductoisomerase: ilvC.
* Alternative to steps 2-3: (S)-2-Acetolactate => (R)-2,3-Dihydroxy-3-methylbutanoate. (R)-2,3-Dihydroxy-3-methylbutanoate + NADP+ <=> (S)-2-Acetolactate + NADPH + H+ (R04439, EC 1.1.1.86). Catalysed by ketol-acid reductoisomerase: ilvC.
Step 4: (R)-2,3-Dihydroxy-3-methylbutanoate => 3-Methyl-2-oxobutanoic acid. (R)-2,3-Dihydroxy-3-methylbutanoate <=> 3-Methyl-2-oxobutanoic acid + H2O (R04441, EC 4.2.1.9). Catalysed by dihydroxy-acid dehydratase: ilvD (HEQ26_09935).
Step 5: 3-Methyl-2-oxobutanoic acid => L-Valine. Reaction R01214.
Step 6: New starting compound: 2-Oxobutanoate => (S)-2-Aceto-2-hydroxybutanoate. Pyruvate + 2-Oxobutanoate <=> (S)-2-Aceto-2-hydroxybutanoate + CO2 (R08648, EC 2.2.1.6). Catalysed by acetolactate synthase I/II/III large subunit: ilvB, HEQ26_16810; acetolactate synthase I/III small subunit: ilvN.
Step 7: (S)-2-Aceto-2-hydroxybutanoate <=> (R)-3-Hydroxy-3-methyl-2-oxopentanoate (R05069, EC 1.1.1.86). Catalysed by ketol-acid reductoisomerase: ilvC.
Step 8: (R)-3-Hydroxy-3-methyl-2-oxopentanoate <=> (R)-2,3-Dihydroxy-3-methylpentanoate. (R)-2,3-Dihydroxy-3-methylpentanoate + NADP+ <=> (R)-3-Hydroxy-3-methyl-2-oxopentanoate + NADPH + H+ (R05068, EC 1.1.1.86). Catalysed by ketol-acid reductoisomerase: ilvC.
Step 9: (R)-2,3-Dihydroxy-3-methylpentanoate => (S)-3-Methyl-2-oxopentanoic acid. (R)-2,3-Dihydroxy-3-methylpentanoate <=> (S)-3-Methyl-2-oxopentanoic acid + H2O (R05070, EC 4.2.1.9). Catalysed by dihydroxy-acid dehydratase: ilvD.
Step 10: (S)-3-Methyl-2-oxopentanoic acid => L-Isoleucine. Reaction R02199.

Isoleucine biosynthesis, pyruvate => 2-oxobutanoate (module M00535, partly present):
Step 1: Pyruvate => (R)-2-Methylmalate. Reaction R07399.
Step 2: (R)-2-Methylmalate => 2-Methylmaleate. (R)-2-Methylmalate <=> 2-Methylmaleate + H2O (R03896, EC 4.2.1.35). Catalysed by 3-isopropylmalate/(R)-2-methylmalate dehydratase large subunit: leuC; 3-isopropylmalate/(R)-2-methylmalate dehydratase small subunit: leuD.
Step 3: 2-Methylmaleate => D-erythro-3-Methylmalate. 2-Methylmaleate + H2O <=> D-erythro-3-Methylmalate (R03898, EC 4.2.1.35). Catalysed by 3-isopropylmalate/(R)-2-methylmalate dehydratase large subunit: leuC; 3-isopropylmalate/(R)-2-methylmalate dehydratase small subunit: leuD.
Step 4: D-erythro-3-Methylmalate => 2-Oxobutanoate. 2-Oxobutanoate + CO2 + NADH + H+ <=> D-erythro-3-Methylmalate + NAD+ (R00994, EC 1.1.1.85). Catalysed by 3-isopropylmalate dehydrogenase: leuB.

Further reactions:
* L-Threonine => 2-Oxobutanoate. L-Threonine <=> 2-Oxobutanoate + Ammonia (R00996, EC 4.3.1.19). Catalysed by threonine dehydratase: ilvA (HEQ26_12330).

Modules complete in this genome:
* Leucine biosynthesis, 2-oxoisovalerate => 2-oxoisocaproate (M00432)
